One subsystem of Diaphorobacter-nitroreducens (paromita98/RECONSTRUCTION-OF-GENOME-SCALE-METABOLIC-MODEL), a genome-scale metabolic model of Diaphorobacter nitroreducens: 3 reactions.

1. sulfoquinovose isomerase, EC 5.3.1.31
   6-deoxy-6-sulfo-D-glucopyranose <=> 6-deoxy-6-sulfo-D-fructofuranose  (cytosol)

2. sulfofructose kinase, EC 2.7.1.184
   ATP + 6-deoxy-6-sulfo-D-fructofuranose => H+ + ADP + 6-deoxy-1-O-phosphonato-6-sulfonato-D-fructofuranose  (cytosol)

3. sulfofructosephosphate aldolase, EC 4.1.2.57
   6-deoxy-1-O-phosphonato-6-sulfonato-D-fructofuranose => Glycerone-phosphate + 2-Hydroxy-3-oxopropane-1-sulfonate  (cytosol)

Subsystem: sulfoquinovose degradation VI